Alanine and aspartate metabolism in Fusobacterium nucleatum subsp animalis 21 1A
Subsystem of AGORA2 Fusobacterium nucleatum subsp animalis 21 1A, a genome-scale metabolic model of Fusobacterium nucleatum subsp animalis 21 1A, version 2.01. It holds 7 reactions and 7 genes.

reaction | equation | compartment | EC | gene rule | PMID
Alanine Racemase | L-alanine ⇌ D-alanine | cytosol | 5.1.1.1 | 469601.8.330.peg or 469601.8.553.peg | -
D-alanine--D-alanine ligase (EC 6.3.2.4) | 2 D-alanine + ATP → ADP + D-Alanyl-D-alanine + proton + hydrogenphosphate | cytosol | 6.3.2.4 | - | -
Argininosuccinate Lyase | N(omega)-(L-Arginino)succinate ⇌ L-arginine + Fumarate | cytosol | 4.3.2.1 | 469601.8.1458_25.peg | -
asparagine synthetase | L-aspartate + ATP + Ammonium → AMP + L-asparagine + proton + Diphosphate | cytosol | 6.3.1.1 | 469601.8.1190.peg | -
L-Asparagine Amidohydrolase / Cyanoamino Acid Metabolism / Nitrogen Metabolism Ec:3.5.1.1 Ec:3.5.1.38 | L-asparagine + Water → L-aspartate + Ammonium | cytosol | 3.5.1.38 | 469601.8.1213_16.peg | -
L-aspartase | L-aspartate → Fumarate + Ammonium | cytosol | 4.3.1.1 | - | -
Aspartate Transaminase | 2-Oxoglutarate + L-aspartate ⇌ L-glutamate + Oxaloacetate | cytosol | 2.6.1.1 | 469601.8.1491.peg or 469601.8.454.peg | -

Genes: 469601.8.330.peg, 469601.8.553.peg, 469601.8.1458_25.peg, 469601.8.1190.peg, 469601.8.1491.peg, 469601.8.454.peg, 469601.8.1213_16.peg